One subsystem of 1263756.3 (emmamglass/PATHGENN), a genome-scale metabolic model of Mycoplasmoides pneumoniae 54089: 4 reactions and 1 gene.
The model file names no subsystems; reactions are grouped by the subsystem or pathway that their identifiers have in BiGG, VMH, KEGG or MetaCyc, so a group may be only a fragment of its pathway.
Gene identifiers with a prefix, such as dex:HWD60_13890, appear to be sequence matches in KEGG and can belong to other species.

reaction | equation | compartment | EC | gene rule | PMID
(S)-3-Hydroxyisobutyryl-CoA hydro-lyase | Methacrylyl-CoA + H2O ⇌ (S)-3-Hydroxyisobutyryl-CoA | cytosol | 4.2.1.17 | dex:HWD60_13890 | -
Enoyl-Coa Hydratase, 3-Hydroxyisovaleryl-Coa Forming | Dimethylacryloyl-CoA + H2O ⇌ 3-Hydroxyisovaleryl-CoA | cytosol | 4.2.1.17 | dex:HWD60_13890 | -
Unsaturated Acyl-Coa Hydratase | 2-methyl-3-hydroxy-butyryl-CoA ⇌ Tiglyl-CoA + H2O | cytosol | 4.2.1.17 | dex:HWD60_13890 | -
L-Isoleucine:2-oxoglutarate aminotransferase | 2-Oxoglutarate + L-Isoleucine ⇌ 3MOP + L-Glutamate | cytosol | 2.6.1.42 | - | -

Subsystem: Valine, leucine and isoleucine degradation